KBase model GCF_000970045.1: Methane metabolism
Organism: Methanosarcina sp. MTP4
10 reactions and 22 genes.
The model file names no subsystems; reactions are grouped by the subsystem or pathway that their identifiers have in BiGG, VMH, KEGG or MetaCyc, so a group may be only a fragment of its pathway.

1. D-Fructose-1,6-bisphosphate 1-phosphohydrolase (rxn00549_c0), EC 3.1.3.11
   H2O + D-fructose-1,6-bisphosphate <=> Phosphate + D-fructose-6-phosphate  (cytosol)
   Genes: glpX

2. D-arabino-hex-3-ulose-6-phosphate isomerase (rxn03644_c0), EC 5.3.1.27
   D-arabino-6-Phospho-hex-3-ulose <=> D-fructose-6-phosphate  (cytosol)
   Genes: hxlB

3. D-fructose-1,6-bisphosphate D-glyceraldehyde-3-phosphate-lyase (glycerone-phosphate-forming) (rxn00786_c0), EC 4.1.2.13
   D-fructose-1,6-bisphosphate <=> Glycerone-phosphate + Glyceraldehyde3-phosphate  (cytosol)
   Genes: MSMTP_RS03545

4. 5,10-Methylenetetrahydromethanopterin:coenzyme-F420 oxidoreductase (rxn03085_c0), EC 1.5.98.2, 1.5.99.11
   Reduced coenzyme F420 + 5,10-Methylenetetrahydromethanopterin <=> Coenzyme F420 + 5-Methyl-H4MPT  (cytosol)
   Genes: mer

5. 5,10-Methylenetetrahydromethanopterin:coenzyme-F420 oxidoreductase (rxn03079_c0), EC 1.12.98.2, 1.5.98.1, 1.5.99.9
   H+ + Coenzyme F420 + 5,10-Methylenetetrahydromethanopterin <=> Reduced coenzyme F420 + 5,10-Methenyltetrahydromethanopterin  (cytosol)
   Genes: MSMTP_RS01245

6. 5,10-Methenyltetrahydromethanopterin 10-hydrolase (decyclizing) (rxn02480_c0), EC 3.5.4.27
   H2O + 5,10-Methenyltetrahydromethanopterin <=> H+ + 5-Formyl-H4MPT  (cytosol)
   Genes: mch

7. Formylmethanofuran:5,6,7,8-tetrahydromethanopterin 5-formyltransferase (rxn02431_c0), EC 2.3.1.101
   Methanofuran + 5-Formyl-H4MPT => H+ + Formylmethanofuran + H4MPT  (cytosol)
   Genes: fhcD

8. 5-Methyl-5,6,7,8-tetrahydromethanopterin:2-mercaptoethanesulfonate 2-methyltransferas (rxn03020_c0), EC 2.1.1.86
   CoM + 5-Methyl-H4MPT <=> H4MPT + Methyl CoM  (cytosol)
   Genes: mtrG or MSMTP_RS16525 or mtrE or mtrA or MSMTP_RS16515 or mtrH or mtrD or mtrC

9. 2-(Methylthio)ethanesulfonate:N-(7-thioheptanoyl)-3-O-phosphothreonine S-(2-sulfoethyl)thiotransferase (rxn03127_c0), EC 2.8.4.1
   Methyl CoM + HTP <=> H+ + Methane + CoM-S-S-CoB  (cytosol)
   Genes: mcrG or mcrA or mcrB

10. Coenzyme B:coenzyme M:methanophenazine oxidoreductase (rxn03126_c0), EC 1.8.98.1
   H+ + CoM-S-S-CoB + Dihydromethanophenazine => CoM + HTP + Methanophenazine  (cytosol)
   Genes: (hdrB and hdrB) or hdrC or (hdrA2 and MSMTP_RS12425)

Genes: glpX, MSMTP_RS03545, mer, hdrB, hdrC, hdrA2, MSMTP_RS12425, fhcD, mcrG, mcrA, mcrB, mtrG, MSMTP_RS16525, mtrE, mtrA, MSMTP_RS16515, mtrH, mtrD, mtrC, hxlB, MSMTP_RS01245, mch